One subsystem of 1261064.4 (emmamglass/bacterialvaginosis_interactions), a genome-scale metabolic model of Gardnerella vaginalis JCP8066: 14 reactions and 9 genes.
The model file names no subsystems; reactions are grouped by the subsystem or pathway that their identifiers have in BiGG, VMH, KEGG or MetaCyc, so a group may be only a fragment of its pathway.
Gene identifiers with a prefix, such as lpil:LIP_0154, appear to be sequence matches in KEGG and can belong to other species.

reaction | equation | compartment | EC | gene rule | PMID
5-Formyltetrahydrofolate Cyclo-Ligase | 5-Formyltetrahydrofolate + ATP => 5-10-Methenyltetrahydrofolate + ADP + Phosphate | cytosol | 6.3.3.2 | lpil:LIP_0154 | -
Methenyltetrahydrofolate Cyclohydrolase | H+ + 10-Formyltetrahydrofolate <=> H2O + 5-10-Methenyltetrahydrofolate | cytosol | 3.5.4.9 | gvg:HMPREF0421_20985 | -
Methylenetetrahydrofolate Dehydrogenase (Nadp+) | NADPH + 5-10-Methenyltetrahydrofolate <=> NADP + 5-10-Methylenetetrahydrofolate | cytosol | 1.5.1.5 | gvg:HMPREF0421_20985 | -
5-Methyltetrahydrofolate:Nad+ Oxidoreductase | 5-10-Methylenetetrahydrofolate + NADH + H+ <=> 5-Methyltetrahydrofolate + NAD | cytosol | 1.5.1.20 | gvh:HMPREF9231_0818 | -
5,10-methylenetetrahydrofolate reductase (FADH)-(NADP) | NADPH + H+ + 5-10-Methylenetetrahydrofolate <=> NADP + 5-Methyltetrahydrofolate | cytosol | 1.5.1.20 | gvh:HMPREF9231_0818 | -
N2-Formyl-N1-(5-phospho-D-ribosyl)glycinamide formyltransferase | 2 H+ + Tetrahydrofolate + N-Formyl-GAR <=> GAR + H2O + 5-10-Methenyltetrahydrofolate | cytosol | 2.1.2.2 | gvg:HMPREF0421_20872 | -
Formate--Tetrahydrofolate Ligase | Formate + ATP + Tetrahydrofolate <=> ADP + Phosphate + 10-Formyltetrahydrofolate | cytosol | 6.3.4.3 | gvg:HMPREF0421_20275 | -
10-Formyltetrahydrofolate:L-methionyl-tRNA N-formyltransferase | L-Methionyl-tRNA + 10-Formyltetrahydrofolate <=> N-Formylmethionyl-tRNA + H+ + Tetrahydrofolate | cytosol | 2.1.2.9 | tmr:Tmar_0918 or exm:U719_10860 or gvg:HMPREF0421_20794 | -
5,6,7,8-Tetrahydrofolate:Nadp+ Oxidoreductase | Folate + 2 NADPH + 2 H+ <=> 2 NADP + Tetrahydrofolate | cytosol | 1.5.1.3 | gvg:HMPREF0421_20548 | -
5,6,7,8-tetrahydrofolate:NADP+ oxidoreductase | NADP + Tetrahydrofolate <=> NADPH + H+ + Dihydrofolate | cytosol | 1.5.1.3 | gvg:HMPREF0421_20548 | -
Dihydrofolate:NAD+ oxidoreductase | NAD + Dihydrofolate <=> NADH + H+ + Folate | cytosol | 1.5.1.3 | gvg:HMPREF0421_20548 | -
5,6,7,8-Tetrahydrofolate:NAD+ oxidoreductase | 2 NAD + Tetrahydrofolate <=> 2 NADH + 2 H+ + Folate | cytosol | 1.5.1.3 | gvg:HMPREF0421_20548 | -
Dihydrofolate:NADP+ oxidoreductase | NADP + Dihydrofolate <=> NADPH + H+ + Folate | cytosol | 1.5.1.3 | gvg:HMPREF0421_20548 | -
5,6,7,8-Tetrahydrofolate:NAD+ oxidoreductase | NADH + H+ + Dihydrofolate <=> NAD + Tetrahydrofolate | cytosol | 1.5.1.3 | gvg:HMPREF0421_20548 | -

Subsystem: One carbon pool by folate